Tyrosine metabolism in Gardnerella vaginalis
Subsystem of 2702.493 (emmamglass/bacterialvaginosis_interactions), a genome-scale metabolic model of Gardnerella vaginalis. It holds 3 reactions and 4 genes.
The model file names no subsystems; reactions are grouped by the subsystem or pathway that their identifiers have in BiGG, VMH, KEGG or MetaCyc, so a group may be only a fragment of its pathway.
The model names genes by KEGG entries, such as tee:Tel_09965. These are probably homologs, not this organism's own genes.

1. 3-(4-Hydroxyphenyl)pyruvate keto-enol-isomerase (rxn02397_c), EC 5.3.2.1
   p-hydroxyphenylpyruvate => 4-Hydroxy-enol-phenylpyruvate  (cytosol)
   Genes: tee:Tel_09965

2. 3,4-Dihydroxyphenylglycolaldehyde Reductase (rxn38318_c), EC 1.1.1.1
   3,4-Dihydroxymandelaldehyde + NADH + H+ <=> 3,4-Dihydroxyphenylethyleneglycol + NAD  (cytosol)
   Genes: gvh:HMPREF9231_0240 or gvg:HMPREF0421_20841

3. 3,4-Dihydroxy-L-Phenylalanine:Oxygen 4,5-Oxidoreductase (Recyclizing) (rxn01494_c), EC 1.13.11.-, 1.13.11.29
   L-Dopa + O2 => 4-(L-Alanin-3-yl)-2-hydroxy-cis,cis-muconate 6-semialdehyde + H+  (cytosol)
   Genes: mtv:RVBD_0781

Genes: tee:Tel_09965, gvh:HMPREF9231_0240, gvg:HMPREF0421_20841, mtv:RVBD_0781